One subsystem of Path2Models BMID000000141875, a genome-scale metabolic model of Pseudomonas putida (strain KT2440): 6 reactions and 9 genes.
The model assigns no subsystems; reactions are grouped by the KEGG pathway of their KEGG reaction, so a group may be only a fragment of its pathway. Arrows are two-way because the pipeline did not curate directions.

1. Phosphonoacetate phosphonohydrolase, EC 3.11.1.2
   H2O + hydrogen phosphonatoacetate(2-) <-> H(+) + acetate + phosphate  (intracellular)
   Genes: PP_0686
   KEGG R00318

2. acetyl-CoA:demethylphosphinothricin N-acetyltransferase, EC 2.3.1.-
   H(+) + CoA + N-acetyl demethylphosphinothricin <-> acetyl-CoA(4-) + demethyl-phosphinothricin  (intracellular)
   Genes: PP_1924 or PP_4846
   KEGG R08871

3. (2-Aminoethyl)phosphonate:pyruvate aminotransferase, EC 2.6.1.37
   (2-aminoethyl)phosphonic acid zwitterion + pyruvate <-> L-alanine zwitterion + phosphonoacetaldehyde  (intracellular)
   Genes: PP_2209 or MetaCyc_GIXO_2272_MONOMER
   KEGG R04152

4. 2-Phosphonoacetaldehyde phosphonohydrolase, EC 3.11.1.1
   H2O + phosphonoacetaldehyde <-> H(+) + acetaldehyde + phosphate  (intracellular)
   Genes: PP_2208 or MetaCyc_GIXO_2271_MONOMER
   KEGG R00747

5. 1-carboxyvinyl carboxyphosphonate phosphorylmutase, EC 2.7.8.23
   1-carboxylatovinyl carboxylatophosphonate(3-) <-> carboxyphosphinopyruvate  (intracellular)
   Genes: MetaCyc_GIXO_1429_MONOMER or MetaCyc_GIXO_1551_MONOMER
   KEGG R08868

6. carboxyphosphonopyruvate carboxy-lyase, EC 2.7.8.23
   H(+) + carboxyphosphinopyruvate <-> CO(2) + 3-[hydroxy(oxido)phosphoranyl]pyruvate(2-)  (intracellular)
   Genes: MetaCyc_GIXO_1429_MONOMER or MetaCyc_GIXO_1551_MONOMER
   KEGG R08869

Genes: PP_0686, PP_2208, MetaCyc_GIXO_2271_MONOMER, PP_1924, PP_4846, PP_2209, MetaCyc_GIXO_2272_MONOMER, MetaCyc_GIXO_1429_MONOMER, MetaCyc_GIXO_1551_MONOMER

Subsystem: Phosphonate and phosphinate metabolism